L-leucine degradation V (oxidative Stickland reaction) in an organism or community that the file does not name
Subsystem of GCA_900447045.1 (dienerlab/2026_strain_course), a genome-scale metabolic model of an organism or community that the file does not name. It holds 4 reactions and 1 gene.

reaction | equation | compartment | EC | gene rule | PMID
L-Leucine:2-oxoglutarate aminotransferase | 2-Oxoglutarate + L-Leucine <-> L-Glutamate + 4MOP | cytosol | 2.6.1.42 | UAWH01000016_1_113 | -
L-Valine:2-oxoglutarate aminotransferase | 2-Oxoglutarate + L-Valine <-> L-Glutamate + 3-Methyl-2-oxobutanoate | cytosol | 2.6.1.42 | UAWH01000016_1_113 | -
L-Isoleucine:2-oxoglutarate aminotransferase | 2-Oxoglutarate + L-Isoleucine <-> L-Glutamate + 3MOP | cytosol | 2.6.1.42 | UAWH01000016_1_113 | -
2-oxobutanoate:ferredoxin 2-oxidoreductase (CoA-propionylating) | CoA + 2-Oxobutyrate + 2 Oxidizedferredoxin -> H+ + CO2 + Propionyl-CoA + 2 Reducedferredoxin | cytosol | 1.2.7.1 | - | -